A KEGG organism pathway
Organism: Pseudomonas sp. VLB120 (Prokaryotes > Bacteria > other Gammaproteobacteria > Pseudomonas)
Derived from the reference map by orthology, which does not show that the pathway is active here.
Only part of this genome's gene assignments is listed here.

Reaction sequence 1:
Step 1: L-Arginine => N2-Succinyl-L-arginine. Succinyl-CoA + L-Arginine <=> CoA + N2-Succinyl-L-arginine (R00832, EC 2.3.1.109). Catalysed by arginine N-succinyltransferase: PVLB_17535, PVLB_17540.
Step 2: N2-Succinyl-L-arginine => N2-Succinyl-L-ornithine. N2-Succinyl-L-arginine + 2 H2O <=> N2-Succinyl-L-ornithine + CO2 + 2 Ammonia (R04189, EC 3.5.3.23). Catalysed by succinylarginine dihydrolase: PVLB_17525.
Step 3: N2-Succinyl-L-ornithine => N-Succinyl-L-glutamate 5-semialdehyde. N2-Succinyl-L-ornithine + 2-Oxoglutarate <=> N-Succinyl-L-glutamate 5-semialdehyde + L-Glutamate (R04217, EC 2.6.1.81). Catalysed by succinylornithine aminotransferase: argD (PVLB_17545).
Step 4: N-Succinyl-L-glutamate 5-semialdehyde => N-Succinyl-L-glutamate. N-Succinyl-L-glutamate 5-semialdehyde + NAD+ + H2O <=> N-Succinyl-L-glutamate + NADH + H+ (R05049, EC 1.2.1.71). Catalysed by succinylglutamic semialdehyde dehydrogenase: astD (PVLB_17530).
Step 5: N-Succinyl-L-glutamate => L-Glutamate. N-Succinyl-L-glutamate + H2O <=> L-Glutamate + Succinate (R00411, EC 3.5.1.96). Catalysed by succinylglutamate desuccinylase: PVLB_17515.

Reaction sequence 2:
Step 1: L-Glutamate => L-Glutamyl 5-phosphate. ATP + L-Glutamate <=> ADP + L-Glutamyl 5-phosphate (R00239, EC 2.7.2.11). Catalysed by glutamate 5-kinase: PVLB_21615.
Step 2: L-Glutamyl 5-phosphate => L-Glutamate 5-semialdehyde. L-Glutamate 5-semialdehyde + Orthophosphate + NADP+ <=> L-Glutamyl 5-phosphate + NADPH + H+ (R03313, EC 1.2.1.41). Catalysed by glutamate-5-semialdehyde dehydrogenase: proA (PVLB_22325).
Step 3: L-Glutamate 5-semialdehyde <=> (S)-1-Pyrroline-5-carboxylate. L-Glutamate 5-semialdehyde <=> (S)-1-Pyrroline-5-carboxylate + H2O (R03314). Non-enzymatic.
Step 4: (S)-1-Pyrroline-5-carboxylate <=> L-Proline. L-Proline + NADP+ <=> (S)-1-Pyrroline-5-carboxylate + NADPH + H+ (R01251, EC 1.5.1.2). Catalysed by pyrroline-5-carboxylate reductase: PVLB_01595.

Reaction sequence 3:
Step 1: L-Proline => (S)-1-Pyrroline-5-carboxylate. L-Proline + Quinone <=> (S)-1-Pyrroline-5-carboxylate + Hydroquinone (R01253, EC 1.5.5.2). Catalysed by RHH-type transcriptional regulator, proline utilization regulon repressor / proline dehydrogenase / delta 1-pyrroline-5-carboxylate dehydrogenase: putA (PVLB_02470).
Step 2: (S)-1-Pyrroline-5-carboxylate <=> L-Glutamate 5-semialdehyde. L-Glutamate 5-semialdehyde <=> (S)-1-Pyrroline-5-carboxylate + H2O (R03314). Non-enzymatic.
Step 3: L-Glutamate 5-semialdehyde => L-Glutamate. L-Glutamate 5-semialdehyde + NADP+ + H2O <=> L-Glutamate + NADPH + H+ (R13148, EC 1.2.1.88). Catalysed by RHH-type transcriptional regulator, proline utilization regulon repressor / proline dehydrogenase / delta 1-pyrroline-5-carboxylate dehydrogenase: putA.

Reaction sequence 4 (genes listed for only part of it):
Step 1: L-Arginine => Agmatine. L-Arginine <=> Agmatine + CO2 (R00566, EC 4.1.1.19). Catalysed by arginine decarboxylase: PVLB_08625; arginine decarboxylase: PVLB_22185.
Step 2: Agmatine => Putrescine. Agmatine + H2O <=> Putrescine + Urea (R01157, EC 3.5.3.11). Catalysed by agmatinase: PVLB_08845.
Step 3: New starting compound: S-Adenosyl-L-methionine => S-Adenosylmethioninamine. Reaction R00178.
Step 4: S-Adenosylmethioninamine + Putrescine => Spermidine. Reaction R01920.

Further reactions:
N-Acetylputrescine => N4-Acetylaminobutanal. N-Acetylputrescine + H2O + Oxygen <=> N4-Acetylaminobutanal + Ammonia + Hydrogen peroxide (R04025, EC 1.4.3.4). Catalysed by monoamine oxidase: PVLB_02265.
(S)-1-Pyrroline-5-carboxylate <=> L-Proline. L-Proline + NAD+ <=> (S)-1-Pyrroline-5-carboxylate + NADH + H+ (R01248, EC 1.5.1.2). Catalysed by pyrroline-5-carboxylate reductase: PVLB_01595.
L-Ornithine => Putrescine. L-Ornithine <=> Putrescine + CO2 (R00670, EC 4.1.1.17). Catalysed by ornithine decarboxylase: PVLB_20605.
4-Guanidinobutanamide => 4-Guanidinobutanoate. 4-Guanidinobutanamide + H2O <=> 4-Guanidinobutanoate + Ammonia (R03180, EC 3.5.1.4). Catalysed by amidase: PVLB_10215, PVLB_11880.
4-Guanidinobutanoate <=> 4-Aminobutanoate. 4-Guanidinobutanoate + H2O <=> 4-Aminobutanoate + Urea (R01990, EC 3.5.3.7). Catalysed by guanidinobutyrase: PVLB_17825.
L-Arginine => 5-Guanidino-2-oxopentanoate. L-Arginine + Pyruvate <=> 5-Guanidino-2-oxopentanoate + L-Alanine (R08197, EC 2.6.1.84). Catalysed by arginine:pyruvate transaminase: PVLB_11490.
4-Guanidinobutanal => 4-Guanidinobutanoate. 4-Guanidinobutanal + NAD+ + H2O <=> 4-Guanidinobutanoate + NADH + H+ (R03177, EC 1.2.1.54). Catalysed by 4-guanidinobutyraldehyde dehydrogenase / NAD-dependent aldehyde dehydrogenase: PVLB_25000.
Agmatine => N-Carbamoylputrescine. Agmatine + H2O <=> N-Carbamoylputrescine + Ammonia (R01416, EC 3.5.3.12). Catalysed by agmatine deiminase: PVLB_24235.
4-Aminobutyraldehyde => 4-Aminobutanoate. 4-Aminobutyraldehyde + NAD+ + H2O <=> 4-Aminobutanoate + NADH + H+ (R02549, EC 1.2.1.19, 1.2.1.-). Catalysed by aminobutyraldehyde dehydrogenase: PVLB_10550, PVLB_10575, PVLB_19745; 4-guanidinobutyraldehyde dehydrogenase / NAD-dependent aldehyde dehydrogenase: PVLB_25000.
Putrescine => 4-Aminobutyraldehyde. Putrescine + Pyruvate <=> 4-Aminobutyraldehyde + L-Alanine (R08714, EC 2.6.1.113). Catalysed by putrescine---pyruvate transaminase: PVLB_08565, PVLB_24600.
Carboxyspermidine => Spermidine. Carboxyspermidine <=> Spermidine + CO2 (R09081, EC 4.1.1.96). Catalysed by carboxynorspermidine decarboxylase: PVLB_10890.
Creatine => Urea + Sarcosine. Creatine + H2O <=> Sarcosine + Urea (R01566, EC 3.5.3.3). Catalysed by creatinase: PVLB_11000.
Creatinine => N-Methylhydantoin. Creatinine + H2O <=> N-Methylhydantoin + Ammonia (R02922, EC 3.5.4.21). Catalysed by cytosine/creatinine deaminase: PVLB_15405.
L-Glutamate 5-semialdehyde => L-Glutamate. L-Glutamate 5-semialdehyde + NAD+ + H2O <=> L-Glutamate + NADH + H+ (R00245, EC 1.2.1.88). Catalysed by RHH-type transcriptional regulator, proline utilization regulon repressor / proline dehydrogenase / delta 1-pyrroline-5-carboxylate dehydrogenase: putA.
(S)-1-Pyrroline-5-carboxylate => L-Glutamate. (S)-1-Pyrroline-5-carboxylate + NAD+ + 2 H2O <=> L-Glutamate + NADH + H+ (R00707, EC 1.2.1.88). Catalysed by RHH-type transcriptional regulator, proline utilization regulon repressor / proline dehydrogenase / delta 1-pyrroline-5-carboxylate dehydrogenase: putA.
L-1-Pyrroline-3-hydroxy-5-carboxylate => Hydroxyproline. Hydroxyproline + NAD+ <=> L-1-Pyrroline-3-hydroxy-5-carboxylate + NADH + H+ (R03291, EC 1.5.1.2). Catalysed by pyrroline-5-carboxylate reductase: PVLB_01595.
L-1-Pyrroline-3-hydroxy-5-carboxylate => Hydroxyproline. Hydroxyproline + NADP+ <=> L-1-Pyrroline-3-hydroxy-5-carboxylate + NADPH + H+ (R03293, EC 1.5.1.2). Catalysed by pyrroline-5-carboxylate reductase: PVLB_01595.
L-4-Hydroxyglutamate semialdehyde => L-erythro-4-Hydroxyglutamate. L-erythro-4-Hydroxyglutamate + NADH + H+ <=> L-4-Hydroxyglutamate semialdehyde + NAD+ + H2O (R05051, EC 1.2.1.88). Catalysed by RHH-type transcriptional regulator, proline utilization regulon repressor / proline dehydrogenase / delta 1-pyrroline-5-carboxylate dehydrogenase: putA.
L-1-Pyrroline-3-hydroxy-5-carboxylate => L-erythro-4-Hydroxyglutamate. L-1-Pyrroline-3-hydroxy-5-carboxylate + NAD+ + 2 H2O <=> L-erythro-4-Hydroxyglutamate + NADH + H+ (R04444, EC 1.2.1.88). Catalysed by RHH-type transcriptional regulator, proline utilization regulon repressor / proline dehydrogenase / delta 1-pyrroline-5-carboxylate dehydrogenase: putA.
L-1-Pyrroline-3-hydroxy-5-carboxylate => L-erythro-4-Hydroxyglutamate. L-1-Pyrroline-3-hydroxy-5-carboxylate + NADP+ + 2 H2O <=> L-erythro-4-Hydroxyglutamate + NADPH + H+ (R04445, EC 1.2.1.88). Catalysed by RHH-type transcriptional regulator, proline utilization regulon repressor / proline dehydrogenase / delta 1-pyrroline-5-carboxylate dehydrogenase: putA.
L-Ornithine <=> L-Proline. L-Ornithine <=> L-Proline + Ammonia (R00671, EC 4.3.1.12). Catalysed by ornithine cyclodeaminase: PVLB_08190.
Peptide => L-Proline. Peptide + H2O <=> L-Proline + Peptide (R00135, EC 3.4.11.5). Catalysed by proline iminopeptidase: PVLB_02045.
Carboxynorspermidine => Norspermidine. Carboxynorspermidine <=> Norspermidine + CO2 (R09082, EC 4.1.1.96). Catalysed by carboxynorspermidine decarboxylase: PVLB_10890.

The pathway described above: Arginine and proline metabolism - Pseudomonas sp. VLB120
KEGG pathway psv00330
Class: Metabolism > Amino acid metabolism

Modules complete in this genome:
Proline biosynthesis, glutamate => proline (M00015)
Arginine succinyltransferase pathway, arginine => glutamate (M00879)
Proline degradation, proline => glutamate (M00970)
